I48 (AGStecher/OMM12-Resource): acyl-[acyl-carrier protein] thioesterase pathway
Organism: Bacteroides caecimuris
6 reactions and 1 gene.

1. Dodecanoyl-[acyl-carrier-protein] hydrolase (rxn06556_c0), EC 3.1.2.21
   H2O + Dodecanoyl-ACP => H+ + ACP + ddca  (cytosol)
   Genes: QQR17729_1
   KEGG R04014; MetaNetX MNXR108591

2. fatty-acyl-ACP hydrolase (rxn08433_c0), EC 3.1.2.14
   H2O + Decanoyl-ACP => H+ + ACP + Decanoate  (cytosol)
   KEGG R08158; MetaNetX MNXR111735

3. fatty-acyl-ACP hydrolase (rxn08434_c0), EC 3.1.2.14
   H2O + Myristoyl-ACP => H+ + ACP + Myristic acid  (cytosol)
   KEGG R08159; MetaNetX MNXR111736

4. fatty-acyl-ACP hydrolase (rxn08438_c0), EC 3.1.2.14
   H2O + Octanoyl-ACP => H+ + ACP + octanoate  (cytosol)
   KEGG R08157; MetaNetX MNXR111734

5. fatty-acyl-ACP hydrolase (rxn09456_c0), EC 3.1.2.14
   H2O + Octadecanoyl-ACP => H+ + ACP + ocdca  (cytosol)

6. RXN-9548 (rxn34724_c0), EC 3.1.2.14
   H2O + Stearoyl-[acyl-carrier protein] => H+ + ACP + ocdca  (cytosol)